urea cycle in an organism or community that the file does not name
Subsystem of VYCS01-draft (chinnyy/Gapseq_sponge_MAGs), a genome-scale metabolic model of an organism or community that the file does not name. It holds 3 reactions and 3 genes.

reaction | equation | compartment | EC | gene rule | PMID
rxn01019_c0: Carbamoyl-phosphate:L-ornithine carbamoyltransferase | Carbamoylphosphate + Ornithine ⇌ H+ + Phosphate + Citrulline | cytosol | 2.1.3.3 | contig_1_31046_30153 | -
rxn01434_c0: L-Citrulline:L-aspartate ligase (AMP-forming) | ATP + L-Aspartate + Citrulline → 2 H+ + AMP + PPi + L-Argininosuccinate | cytosol | 6.3.4.5 | contig_1_158918_157755 | -
rxn00802_c0: 2-(Nomega-L-arginino)succinate arginine-lyase (fumarate-forming) | L-Argininosuccinate ⇌ Fumarate + L-Arginine | cytosol | 4.3.2.1 | contig_1_322658_321603 | -

Genes: contig_1_322658_321603, contig_1_31046_30153, contig_1_158918_157755